Ubiquinone and other terpenoid-quinone biosynthesis in Escherichia coli 99 0678
Subsystem of AGORA2 Escherichia coli 99 0678, a genome-scale metabolic model of Escherichia coli 99 0678, version 2.01. It holds 28 reactions and 18 genes.

1. oxidoreductase, EC 1.14.13.-
   2-Octaprenyl-3-methyl-6-methoxy-1,4-benzoquinone + Nicotinamide adenine dinucleotide phosphate - reduced + O2 -> Water + Nicotinamide adenine dinucleotide phosphate + 2-Octaprenyl-3-methyl-5-hydroxy-6-methoxy-1,4-benzoquinone  (cytosol)
   Genes: 1005422.3.1060_16.peg
   MetaNetX MNXR60025

2. 3-demethylubiquinone-9 3-o-methyltransferase, EC 2.1.1.64
   S-Adenosyl-L-methionine + 2-Octaprenyl-3-methyl-5-hydroxy-6-methoxy-1,4-benzoquinone <-> S-Adenosyl-L-homocysteine + Ubiquinone-8  (cytosol)
   Genes: 1005422.3.3122_11.peg or 1005422.3.3122_11.peg
   MetaNetX MNXR85363

3. S-adenosylmethione,2-demthylmenaquinone methyltransferase (menaquinone 7)
   S-Adenosyl-L-homocysteine + Menaquinol 7 + Nicotinamide adenine dinucleotide phosphate -> 2-Demethylmenaquinone 7 + S-Adenosyl-L-methionine + Nicotinamide adenine dinucleotide phosphate - reduced  (cytosol)
   MetaNetX MNXR93929

4. 1,4-dihydroxy-2-naphthoate polyprenyltransferase, EC 2.5.1.74
   2-Demethylmenaquinone 7 + Carbon dioxide + Nicotinamide adenine dinucleotide - reduced + Diphosphate -> 1,4-Dihydroxy-2-naphthoate + all-trans-Heptaprenyl diphosphate + Nicotinamide adenine dinucleotide  (cytosol)
   MetaNetX MNXR79883

5. 1,4-dihydroxy-2-naphthoate octaprenyltransferase (EC 2.5.1.74)
   1,4-Dihydroxy-2-naphthoate + Phytyl diphosphate <-> Carbon dioxide + Demethylphylloquinone + proton + Diphosphate  (cytosol)
   Genes: WP_001308187.1
   MetaNetX MNXR74896

6. 1,4-dihydroxy-2-naphthoate octaprenyltransferase
   1,4-Dihydroxy-2-naphthoate + all-trans-Octaprenyl diphosphate -> 2-Demethylmenaquinone 8 + Carbon dioxide + proton + Diphosphate  (cytosol)
   Genes: 1005422.3.4869.peg

7. S-adenosylmethione:2-demthylmenaquinone methyltransferase (menaquinone 8)
   2-Demethylmenaquinone 8 + S-Adenosyl-L-methionine <-> S-Adenosyl-L-homocysteine + proton + Menaquinone 8  (cytosol)
   Genes: 1005422.3.4765.peg
   MetaNetX MNXR68360

8. 1,4-dihydroxy-2-naphthoate octaprenyltransferase, EC 2.5.1.74
   1,4-Dihydroxy-2-naphthoate + proton + all-trans-Octaprenyl diphosphate -> 2-Demethylmenaquinol 8 + Carbon dioxide + Diphosphate  (cytosol)
   Genes: WP_001308187.1
   MetaNetX MNXR55224

9. S-adenosylmethione:2-demthylmenaquinole methyltransferase (menaquinone 8), EC 2.1.1.163
   2-Demethylmenaquinol 8 + S-Adenosyl-L-methionine -> S-Adenosyl-L-homocysteine + proton + Menaquinol 8  (cytosol)
   MetaNetX MNXR710

10. 3-Dimethylubiquinonol 3-methyltransferase, EC 2.1.1.64
   2-Octaprenyl-3-methyl-5-hydroxy-6-methoxy-1,4-benzoquinol + S-Adenosyl-L-methionine -> S-Adenosyl-L-homocysteine + proton + Ubiquinol-8  (cytosol)
   MetaNetX MNXR1632

11. 2-octaprenyl-6-hydroxyphenol methylase, EC 2.1.1.222, 2.1.1.64
   2-Octaprenyl-6-hydroxyphenol + S-Adenosyl-L-methionine -> 2-Octaprenyl-6-methoxyphenol + S-Adenosyl-L-homocysteine + proton  (cytosol)
   Genes: 1005422.3.3122_11.peg or 1005422.3.3122_11.peg
   MetaNetX MNXR3953

12. 2-octaprenyl-6-methoxyphenol hydroxylase, EC 1.14.13.-
   2-Octaprenyl-6-methoxyphenol + O2 -> 2-Octaprenyl-6-methoxy-1,4-benzoquinone + Water  (cytosol)
   Genes: 1005422.3.3853.peg
   MetaNetX MNXR80794

13. 2-octaprenyl-6-methoxyphenol hydroxylase (anaerobic), EC 1.14.13.-
   2-Octaprenyl-6-methoxyphenol + 2 ATP + 3 Water + Nicotinamide adenine dinucleotide -> 2-Octaprenyl-6-methoxy-1,4-benzoquinol + 2 ADP + 3 proton + Nicotinamide adenine dinucleotide - reduced + 2 hydrogenphosphate  (cytosol)

14. 2-Octaprenyl-6-methoxy-benzoquinol methylase, EC 2.1.1.201
   2-Octaprenyl-6-methoxy-1,4-benzoquinol + S-Adenosyl-L-methionine -> 2-Octaprenyl-3-methyl-6-methoxy- 1,4-benzoquinol + S-Adenosyl-L-homocysteine + proton  (cytosol)
   MetaNetX MNXR69584

15. 2-Octaprenyl-3-methyl-6-methoxy-1,4-benzoquinol hydroxylase (anaerobic), EC 1.14.13.-
   2-Octaprenyl-3-methyl-6-methoxy- 1,4-benzoquinol + 2 ATP + 3 Water + Nicotinamide adenine dinucleotide -> 2-Octaprenyl-3-methyl-5-hydroxy-6-methoxy-1,4-benzoquinol + 2 ADP + 3 proton + Nicotinamide adenine dinucleotide - reduced + 2 hydrogenphosphate  (cytosol)
   MetaNetX MNXR69587

16. Chorismate pyruvate lyase, EC 4.1.3.40
   chorismate -> 4-hydroxybenzoate + Pyruvate  (cytosol)
   Genes: 1005422.3.5026_1.peg
   MetaNetX MNXR1161

17. Hydroxybenzoate octaprenyltransferase, EC 2.5.1.39
   4-hydroxybenzoate + all-trans-Octaprenyl diphosphate -> 3-Octaprenyl-4-hydroxybenzoate + Diphosphate  (cytosol)
   Genes: 1005422.3.5027_4.peg
   MetaNetX MNXR55621

18. Octaprenyl-hydroxybenzoate decarboxylase, EC 4.1.1.-
   3-Octaprenyl-4-hydroxybenzoate + proton -> 2-Octaprenylphenol + Carbon dioxide  (cytosol)
   Genes: 1005422.3.4773_6.peg
   MetaNetX MNXR3978

19. 2-Octaprenylphenol hydroxylase (anaerobic)
   2-Octaprenylphenol + 2 ATP + 3 Water + Nicotinamide adenine dinucleotide -> 2-Octaprenyl-6-hydroxyphenol + 2 ADP + 3 proton + Nicotinamide adenine dinucleotide - reduced + 2 hydrogenphosphate  (cytosol)
   MetaNetX MNXR3981

20. 2 succinyl 6 hydroxy 2 4 cyclohexadiene 1 carboxylate synthase, EC 4.2.99.20, 2.2.1.9
   2-Oxoglutarate + proton + Isochorismate <-> 2-Succinyl-6-hydroxy-2,4-cyclohexadiene-1-carboxylate + Carbon dioxide + Pyruvate  (cytosol)
   MetaNetX MNXR27537

21. O-succinylbenzoate-CoA synthase, EC 4.2.1.-
   2-Succinyl-6-hydroxy-2,4-cyclohexadiene-1-carboxylate -> Water + o-Succinylbenzoate  (cytosol)
   Genes: 1005422.3.3157.peg
   MetaNetX MNXR4945

22. o-succinylbenzoate-CoA ligase, EC 6.2.1.26
   ATP + Coenzyme A + o-Succinylbenzoate -> AMP + Diphosphate + O-Succinylbenzoyl-CoA  (cytosol)
   Genes: 1005422.3.3156.peg
   MetaNetX MNXR4944

23. 1,4-dihydroxy-2-naphthoyl-CoA synthase
   proton + O-Succinylbenzoyl-CoA -> 1,4-Dihydroxy-2-naphthoyl-CoA + Water  (cytosol)
   Genes: BD10_RS09515

24. 1,4-dihydroxy-2-naphthoyl-CoA hydrolase
   1,4-Dihydroxy-2-naphthoyl-CoA + Water -> Coenzyme A + 1,4-Dihydroxy-2-naphthoate + proton  (cytosol)
   Genes: 1005422.3.2377.peg

25. naphthoate synthase, EC 4.1.3.36
   O-Succinylbenzoyl-CoA -> Coenzyme A + 1,4-Dihydroxy-2-naphthoate  (cytosol)
   Genes: 1005422.3.3158.peg
   MetaNetX MNXR3857

26. isochorismate synthase, EC 5.4.99.6
   chorismate <-> Isochorismate  (cytosol)
   Genes: 1005422.3.982.peg or 1005422.3.3161.peg
   MetaNetX MNXR3070

27. 2-succinyl-5-enolpyruvyl-6-hydroxy-3-cyclohexene-1-carboxylic-acid synthase, EC 2.2.1.9
   2-Oxoglutarate + proton + Isochorismate -> 2-Succinyl-5-enolpyruvyl-6-hydroxy-3-cyclohexene-1-carboxylate + Carbon dioxide  (cytosol)
   Genes: 1005422.3.3160.peg
   MetaNetX MNXR57284

28. 2-succinyl-6-hydroxy-2,4-cyclohexadiene-1-carboxylate synthase, EC 4.2.99.20
   2-Succinyl-5-enolpyruvyl-6-hydroxy-3-cyclohexene-1-carboxylate -> 2-Succinyl-6-hydroxy-2,4-cyclohexadiene-1-carboxylate + Pyruvate  (cytosol)
   Genes: 1005422.3.3159.peg
   MetaNetX MNXR57288

Genes: 1005422.3.1060_16.peg, 1005422.3.3853.peg, 1005422.3.4765.peg, 1005422.3.5026_1.peg, WP_001308187.1, 1005422.3.4869.peg, BD10_RS09515, 1005422.3.3122_11.peg, 1005422.3.5027_4.peg, 1005422.3.982.peg, 1005422.3.3161.peg, 1005422.3.2377.peg, 1005422.3.3158.peg, 1005422.3.4773_6.peg, 1005422.3.3160.peg, 1005422.3.3159.peg, 1005422.3.3156.peg, 1005422.3.3157.peg